Glycerophospholipid metabolism in an organism or community that the file does not name
Subsystem of iFap484.V01.00 (beatrizgj/MDPbiomeGEM), a genome-scale metabolic model of an organism or community that the file does not name. It holds 33 reactions and 7 genes.
The model file names no subsystems; reactions are grouped by the subsystem or pathway that their identifiers have in BiGG, VMH, KEGG or MetaCyc, so a group may be only a fragment of its pathway.

1. Glycerophosphodiester phosphodiesterase (Glycerophosphocholine), EC 3.1.4.2, 3.1.4.46
   sn-Glycero-3-phosphocholine_C8H20NO6P + H2O_H2O → Glycerol 3-phosphate_C3H9O6P + Choline_C5H14NO + H+  (cytosol)
   Genes: FAEPRAA2165_01276

2. glycerol-3-phosphate acyltransferase (C12:0), EC 2.3.1.15
   Dodecanoyl-ACP (n-C12:0ACP)_C23H43N2O8PRS + Glycerol 3-phosphate_C3H9O6P → acyl carrier protein_C11H21N2O7PRS + 1-dodecanoyl-sn-glycerol 3-phosphate_C15H29O7P1  (cytosol)
   Genes: FAEPRAA2165_03151 and FAEPRAA2165_01718

3. 1-tetradecanoyl-sn-glycerol 3-phosphate O-acyltransferase (n-C12:0), EC 2.3.1.51
   Dodecanoyl-ACP (n-C12:0ACP)_C23H43N2O8PRS + 1-dodecanoyl-sn-glycerol 3-phosphate_C15H29O7P1 → acyl carrier protein_C11H21N2O7PRS + 1,2-didodecanoyl-sn-glycerol 3-phosphate_C27H51O8P1  (cytosol)
   Genes: FAEPRAA2165_03151 and FAEPRAA2165_01718

4. CDP-diacylglycerol synthetase (n-C12:0), EC 2.7.7.41
   CTP_C9H16N3O14P3 + 1,2-didodecanoyl-sn-glycerol 3-phosphate_C27H51O8P1 + H+ → Diphosphate_H4O7P2 + CDP-1,2-didodecanoylglycerol_C36H63N3O15P2  (cytosol)
   Genes: FAEPRAA2165_02169

5. Phosphatidylglycerol synthase (n-C12:0), EC 2.7.8.5
   Glycerol 3-phosphate_C3H9O6P + CDP-1,2-didodecanoylglycerol_C36H63N3O15P2 → CMP_C9H14N3O8P + Phosphatidylglycerophosphate (didodecanoyl, n-C12:0)_C30H57O13P2 + H+  (cytosol)
   Genes: FAEPRAA2165_02808

6. glycerol-3-phosphate acyltransferase (C14:0), EC 2.3.1.15
   Myristoyl-ACP (n-C14:0ACP)_C25H47N2O8PRS + Glycerol 3-phosphate_C3H9O6P → acyl carrier protein_C11H21N2O7PRS + 1-tetradecanoyl-sn-glycerol 3-phosphate_C17H33O7P1  (cytosol)
   Genes: FAEPRAA2165_03151 and FAEPRAA2165_01718

7. 1-tetradecanoyl-sn-glycerol 3-phosphate O-acyltransferase (n-C14:0), EC 2.3.1.51
   Myristoyl-ACP (n-C14:0ACP)_C25H47N2O8PRS + 1-tetradecanoyl-sn-glycerol 3-phosphate_C17H33O7P1 → acyl carrier protein_C11H21N2O7PRS + 1,2-ditetradecanoyl-sn-glycerol 3-phosphate_C31H59O8P1  (cytosol)
   Genes: FAEPRAA2165_00023 and FAEPRAA2165_00349

8. CDP-diacylglycerol synthetase (n-C14:0), EC 2.7.7.41
   CTP_C9H16N3O14P3 + 1,2-ditetradecanoyl-sn-glycerol 3-phosphate_C31H59O8P1 + H+ → Diphosphate_H4O7P2 + CDP-1,2-ditetradecanoylglycerol_C40H71N3O15P2  (cytosol)
   Genes: FAEPRAA2165_02169

9. Phosphatidylglycerol synthase (n-C14:0)
   Glycerol 3-phosphate_C3H9O6P + CDP-1,2-ditetradecanoylglycerol_C40H71N3O15P2 → CMP_C9H14N3O8P + Phosphatidylglycerophosphate (ditetradecanoyl, n-C14:0)_C34H65O13P2 + H+  (cytosol)
   Genes: FAEPRAA2165_02808

10. glycerol-3-phosphate acyltransferase (C14:1), EC 2.3.1.15
   cis-tetradec-7-enoyl-[acyl-carrier protein] (n-C14:1)_C25H45N2O8PRS + Glycerol 3-phosphate_C3H9O6P → acyl carrier protein_C11H21N2O7PRS + 1-tetradec-7-enoyl-sn-glycerol 3-phosphate_C17H31O7P1  (cytosol)
   Genes: FAEPRAA2165_03151 and FAEPRAA2165_01718

11. 1-tetradec-7-enoyl-sn-glycerol 3-phosphate O-acyltransferase (n-C14:1), EC 2.3.1.51
   cis-tetradec-7-enoyl-[acyl-carrier protein] (n-C14:1)_C25H45N2O8PRS + 1-tetradec-7-enoyl-sn-glycerol 3-phosphate_C17H31O7P1 → acyl carrier protein_C11H21N2O7PRS + 1,2-ditetradec-7-enoyl-sn-glycerol 3-phosphate_C31H55O8P1  (cytosol)
   Genes: FAEPRAA2165_00023 and FAEPRAA2165_00349

12. CDP-diacylglycerol synthetase (n-C14:1), EC 2.7.7.41
   CTP_C9H16N3O14P3 + 1,2-ditetradec-7-enoyl-sn-glycerol 3-phosphate_C31H55O8P1 + H+ → Diphosphate_H4O7P2 + CDP-1,2-ditetradec-7-enoylglycerol_C40H67N3O15P2  (cytosol)
   Genes: FAEPRAA2165_02169

13. Phosphatidylglycerol synthase (n-C14:1)
   Glycerol 3-phosphate_C3H9O6P + CDP-1,2-ditetradec-7-enoylglycerol_C40H67N3O15P2 → CMP_C9H14N3O8P + Phosphatidylglycerophosphate (ditetradec-7-enoyl, n-C14:1)_C34H61O13P2 + H+  (cytosol)
   Genes: FAEPRAA2165_02808

14. glycerol-3-phosphate acyltransferase (C16:0), EC 2.3.1.15
   Palmitoyl-ACP (n-C16:0ACP)_C27H51N2O8PRS + Glycerol 3-phosphate_C3H9O6P → acyl carrier protein_C11H21N2O7PRS + 1-hexadecanoyl-sn-glycerol 3-phosphate_C19H37O7P1  (cytosol)
   Genes: FAEPRAA2165_03151 and FAEPRAA2165_01718

15. 1-hexadecanoyl-sn-glycerol 3-phosphate O-acyltransferase (n-C16:0), EC 2.3.1.51
   Palmitoyl-ACP (n-C16:0ACP)_C27H51N2O8PRS + 1-hexadecanoyl-sn-glycerol 3-phosphate_C19H37O7P1 → acyl carrier protein_C11H21N2O7PRS + 1,2-dihexadecanoyl-sn-glycerol 3-phosphate_C35H67O8P1  (cytosol)
   Genes: FAEPRAA2165_00023 and FAEPRAA2165_00349

16. CDP-diacylglycerol synthetase (n-C16:0), EC 2.7.7.41
   CTP_C9H16N3O14P3 + 1,2-dihexadecanoyl-sn-glycerol 3-phosphate_C35H67O8P1 + H+ → Diphosphate_H4O7P2 + CDP-1,2-dihexadecanoylglycerol_C44H79N3O15P2  (cytosol)
   Genes: FAEPRAA2165_02169

17. Phosphatidylglycerol synthase (n-C16:0), EC 2.7.8.5
   Glycerol 3-phosphate_C3H9O6P + CDP-1,2-dihexadecanoylglycerol_C44H79N3O15P2 → CMP_C9H14N3O8P + Phosphatidylglycerophosphate (dihexadecanoyl, n-C16:0)_C38H73O13P2 + H+  (cytosol)
   Genes: FAEPRAA2165_02808

18. glycerol-3-phosphate acyltransferase (C16:1), EC 2.3.1.15
   cis-hexadec-9-enoyl-[acyl-carrier protein] (n-C16:1)_C27H49N2O8PRS + Glycerol 3-phosphate_C3H9O6P → acyl carrier protein_C11H21N2O7PRS + 1-hexadec-9-enoyl-sn-glycerol 3-phosphate_C19H35O7P1  (cytosol)
   Genes: FAEPRAA2165_03151 and FAEPRAA2165_01718

19. 1-hexadec-7-enoyl-sn-glycerol 3-phosphate O-acyltransferase (n-C16:1), EC 2.3.1.51
   cis-hexadec-9-enoyl-[acyl-carrier protein] (n-C16:1)_C27H49N2O8PRS + 1-hexadec-9-enoyl-sn-glycerol 3-phosphate_C19H35O7P1 → acyl carrier protein_C11H21N2O7PRS + 1,2-dihexadec-9-enoyl-sn-glycerol 3-phosphate_C35H63O8P1  (cytosol)
   Genes: FAEPRAA2165_00023 and FAEPRAA2165_00349

20. CDP-diacylglycerol synthetase (n-C16:1), EC 2.7.7.41
   CTP_C9H16N3O14P3 + 1,2-dihexadec-9-enoyl-sn-glycerol 3-phosphate_C35H63O8P1 + H+ → Diphosphate_H4O7P2 + CDP-1,2-dihexadec-9-enoylglycerol_C44H75N3O15P2  (cytosol)
   Genes: FAEPRAA2165_02169

21. Phosphatidylglycerol synthase (n-C16:1), EC 2.7.8.5
   Glycerol 3-phosphate_C3H9O6P + CDP-1,2-dihexadec-9-enoylglycerol_C44H75N3O15P2 → CMP_C9H14N3O8P + Phosphatidylglycerophosphate (dihexadec-9-enoyl, n-C16:1)_C38H69O13P2 + H+  (cytosol)
   Genes: FAEPRAA2165_02808

22. glycerol-3-phosphate acyltransferase (C18:0), EC 2.3.1.15
   Octadecanoyl-ACP (n-C18:0ACP)_C29H55N2O8PRS + Glycerol 3-phosphate_C3H9O6P → acyl carrier protein_C11H21N2O7PRS + 1-octadecanoyl-sn-glycerol 3-phosphate_C21H41O7P1  (cytosol)
   Genes: FAEPRAA2165_03151 and FAEPRAA2165_01718

23. 1-octadecanoyl-sn-glycerol 3-phosphate O-acyltransferase (n-C18:0), EC 2.3.1.51
   Octadecanoyl-ACP (n-C18:0ACP)_C29H55N2O8PRS + 1-octadecanoyl-sn-glycerol 3-phosphate_C21H41O7P1 → acyl carrier protein_C11H21N2O7PRS + 1,2-dioctadecanoyl-sn-glycerol 3-phosphate_C39H75O8P1  (cytosol)
   Genes: FAEPRAA2165_00023 and FAEPRAA2165_00349

24. CDP-diacylglycerol synthetase (n-C18:0), EC 2.7.7.41
   CTP_C9H16N3O14P3 + 1,2-dioctadecanoyl-sn-glycerol 3-phosphate_C39H75O8P1 + H+ → Diphosphate_H4O7P2 + CDP-1,2-dioctadecanoylglycerol_C48H87N3O15P2  (cytosol)
   Genes: FAEPRAA2165_02169

25. Phosphatidylglycerol synthase (n-C18:0), EC 2.7.8.5
   Glycerol 3-phosphate_C3H9O6P + CDP-1,2-dioctadecanoylglycerol_C48H87N3O15P2 → CMP_C9H14N3O8P + Phosphatidylglycerophosphate (dioctadecanoyl, n-C18:0)_C42H81O13P2 + H+  (cytosol)
   Genes: FAEPRAA2165_02808

26. glycerol-3-phosphate acyltransferase (C18:1), EC 2.3.1.15
   cis-octadec-11-enoyl-[acyl-carrier protein] (n-C18:1)_C29H53N2O8PRS + Glycerol 3-phosphate_C3H9O6P → acyl carrier protein_C11H21N2O7PRS + 1-octadec-11-enoyl-sn-glycerol 3-phosphate_C21H39O7P1  (cytosol)
   Genes: FAEPRAA2165_03151 and FAEPRAA2165_01718

27. 1-octadec-7-enoyl-sn-glycerol 3-phosphate O-acyltransferase (n-C18:1), EC 2.3.1.51
   cis-octadec-11-enoyl-[acyl-carrier protein] (n-C18:1)_C29H53N2O8PRS + 1-octadec-11-enoyl-sn-glycerol 3-phosphate_C21H39O7P1 → acyl carrier protein_C11H21N2O7PRS + 1,2-dioctadec-11-enoyl-sn-glycerol 3-phosphate_C39H71O8P1  (cytosol)
   Genes: FAEPRAA2165_00023 and FAEPRAA2165_00349

28. CDP-diacylglycerol synthetase (n-C18:1), EC 2.7.7.41
   CTP_C9H16N3O14P3 + 1,2-dioctadec-11-enoyl-sn-glycerol 3-phosphate_C39H71O8P1 + H+ → Diphosphate_H4O7P2 + CDP-1,2-dioctadec-11-enoylglycerol_C48H83N3O15P2  (cytosol)
   Genes: FAEPRAA2165_02169

29. Phosphatidylglycerol synthase (n-C18:1), EC 2.7.8.5
   Glycerol 3-phosphate_C3H9O6P + CDP-1,2-dioctadec-11-enoylglycerol_C48H83N3O15P2 → CMP_C9H14N3O8P + Phosphatidylglycerophosphate (dioctadec-11-enoyl, n-C18:1)_C42H77O13P2 + H+  (cytosol)
   Genes: FAEPRAA2165_02808

30. Glycerophosphodiester phosphodiesterase (Glycerophosphoethanolamine), EC 3.1.4.2, 3.1.4.46
   sn-Glycero-3-phosphoethanolamine_C5H14NO6P + H2O_H2O → Glycerol 3-phosphate_C3H9O6P + Ethanolamine_C2H7NO + H+  (cytosol)
   Genes: FAEPRAA2165_01276

31. Glycerophosphodiester phosphodiesterase (Glycerophosphoserine), EC 3.1.4.46
   Glycerophosphoserine_C6H13NO8P + H2O_H2O → Glycerol 3-phosphate_C3H9O6P + H+ + L-Serine_C3H7NO3  (cytosol)
   Genes: FAEPRAA2165_01276

32. Glycerophosphodiester phosphodiesterase (Glycerophosphoglycerol), EC 3.1.4.46
   Glycerophosphoglycerol_C6H15O8P + H2O_H2O → Glycerol 3-phosphate_C3H9O6P + Glycerol_C3H8O3 + H+  (cytosol)
   Genes: FAEPRAA2165_01276

33. Glycerophosphodiester phosphodiesterase (Glycerophosphoinositol), EC 3.1.4.44
   sn-Glycero-3-phospho-1-inositol_C9H19O11P + H2O_H2O → Glycerol 3-phosphate_C3H9O6P + myo-Inositol_C6H12O6 + H+  (cytosol)
   Genes: FAEPRAA2165_01276

Genes: FAEPRAA2165_03151, FAEPRAA2165_01718, FAEPRAA2165_00023, FAEPRAA2165_00349, FAEPRAA2165_02169, FAEPRAA2165_02808, FAEPRAA2165_01276